One subsystem of AraRoot (ssbio/AraRoot), a genome-scale metabolic model of Arabidopsis thaliana: 28 reactions and 41 genes.
The model file names no subsystems; reactions are grouped by the subsystem or pathway that their identifiers have in BiGG, VMH, KEGG or MetaCyc, so a group may be only a fragment of its pathway.

1. L-Arogenate hydro-lyase (decarboxylating)
   Pretyrosine => CO2 + H2O + L-Phenylalanine  (compartment p)
   Genes: ADT6 [AT1G08250] or ADT1 [AT1G11790] or PD1 [AT2G27820] or ADT2 [AT3G07630] or ADT4 [AT3G44720] or ADT5 [AT5G22630]

2. L-arogenate:NAD+ oxidoreductase
   NADP + Pretyrosine => H+ + NADPH + CO2 + L-Tyrosine  (compartment p)
   Genes: AT1G15710 or AT5G34930

3. Phosphoenolpyruvate:D-erythrose-4-phosphate
   H2O + D-Erythrose4-phosphate + Phosphoenolpyruvate => Phosphate + DAHP  (compartment p)
   Genes: AT1G22410

4. 2-Dehydro-3-deoxy-D-arabino-heptonate 7-phosphate phosphate-lyase
   DAHP => Phosphate + 5-Dehydroquinate  (compartment p)

5. 3-Dehydroquinate hydro-lyase
   5-Dehydroquinate <=> H2O + 3-Dehydroshikimate  (compartment p)
   Genes: MEE32 [AT3G06350]

6. Shikimate:NADP+ 5-oxidoreductase
   H+ + NADPH + 3-Dehydroshikimate => NADP + Shikimate  (compartment p)
   Genes: MEE32 [AT3G06350]

7. ATP:shikimate 3-phosphotransferase
   Shikimate + ATP => 3-phosphoshikimate + ADP  (compartment p)
   Genes: SK1 [AT2G21940] or SK2 [AT4G39540]

8. Phosphoenolpyruvate:3-phosphoshikimate
   3-phosphoshikimate + Phosphoenolpyruvate => 5-O--1-Carboxyvinyl-3-phosphoshikimate + Phosphate  (compartment p)
   Genes: AT1G48860 or AT2G45300

9. 5-O-(1-Carboxyvinyl)-3-phosphoshikimate phosphate-lyase
   5-O--1-Carboxyvinyl-3-phosphoshikimate => Phosphate + Chorismate  (compartment p)
   Genes: EMB1144 [AT1G48850]

10. Chorismate pyruvate-lyase (amino-accepting)
   NH3 + Chorismate => H2O + Pyruvate + Anthranilate  (compartment p)
   Genes: AT1G24807 or AT1G24909 or AT1G25083 or AT1G25155 or ASB1 [AT1G25220] or ASA2 [AT2G29690] or AT3G55870 or ASA1 [AT5G05730] or AT5G57890

11. N-(5-Phospho-D-ribosyl)anthranilate:pyrophosphate
   PRPP + Anthranilate => PPi + N-5-phosphoribosyl-anthranilate  (compartment p)
   Genes: TRP1 [AT5G17990]

12. N-(5-Phospho-beta-D-ribosyl)anthranilate ketol-isomerase
   N-5-phosphoribosyl-anthranilate => 1-(2-carboxyphenylamino)-1-deoxyribulose 5-phosphate  (compartment p)
   Genes: PAI1 [AT1G07780] or PAI3 [AT1G29410] or PAI2 [AT5G05590]

13. 1-(2-Carboxyphenylamino)-1-deoxy-D-ribulose-5-phosphate
   1-(2-carboxyphenylamino)-1-deoxyribulose 5-phosphate => H2O + CO2 + Indoleglycerol phosphate  (compartment p)
   Genes: AT2G04400 or AT5G48220

14. (1S,2R)-1-C-(indol-3-yl)glycerol 3-phosphate
   Indoleglycerol phosphate => Glyceraldehyde3-phosphate + indol  (compartment p)
   Genes: TSA1 [AT3G54640] or AT4G02610 or TSB2 [AT4G27070] or AT5G28237 or TSBtype2 [AT5G38530] or TSB1 [AT5G54810]

15. L-Serine hydro-lyase (adding indoleglycerol-phosphate)
   indol + L-Serine => H2O + L-Tryptophan  (compartment p)
   Genes: TSA1 [AT3G54640] or AT4G02610 or TSB2 [AT4G27070] or AT5G28237 or TSBtype2 [AT5G38530] or TSB1 [AT5G54810]

16. Chorismate pyruvate-lyase (amino-accepting)
   L-Glutamine + Chorismate => L-Glutamate + Pyruvate + Anthranilate  (compartment p)
   Genes: AT1G24807 or AT1G24909 or AT1G25083 or AT1G25155 or ASB1 [AT1G25220] or ASA2 [AT2G29690] or AT3G55870 or ASA1 [AT5G05730] or AT5G57890

17. Chorismate pyruvatemutase
   Chorismate => Prephenate  (compartment p)
   Genes: CM3 [AT1G69370] or CM1 [AT3G29200] or CM2 [AT5G10870]

18. Prephenate hydro-lyase (decarboxylating)
   Prephenate => CO2 + H2O + Phenylpyruvate  (compartment p)
   Genes: ADT6 [AT1G08250] or ADT1 [AT1G11790] or PD1 [AT2G27820] or ADT2 [AT3G07630] or ADT4 [AT3G44720] or ADT5 [AT5G22630]

19. Prephenate:NADP+ oxidoreductase(decarboxylating)
   NADP + Prephenate <=> H+ + NADPH + CO2 + p-hydroxyphenylpyruvate  (compartment p)

20. shikimate:NAD+ 3-oxidoreductase
   H+ + NADH + 3-Dehydroshikimate => NAD + Shikimate  (compartment p)

21. ATP:shikimate 3-phosphotransferase
   Shikimate + ATP => 3-phosphoshikimate + ADP  (mitochondrion)
   Genes: SK1 [AT2G21940] or SK2 [AT4G39540]

22. 2-Dehydro-3-deoxy-D-arabino-heptonate 7-phosphate phosphate-lyase
   5-Dehydroquinate + Phosphate => DAHP  (cytosol)
   Genes: AT5G66120

23. Phosphoenolpyruvate:D-erythrose-4-phosphate
   DAHP + Phosphate => Phosphoenolpyruvate + D-Erythrose4-phosphate + H2O  (cytosol)
   Genes: AT1G22410

24. Phosphoenolpyruvate:3-phosphoshikimate
   3-phosphoshikimate + Phosphoenolpyruvate => 5-O--1-Carboxyvinyl-3-phosphoshikimate + Phosphate  (cytosol)
   Genes: AT1G48860 or AT2G45300

25. 5-O-(1-Carboxyvinyl)-3-phosphoshikimate phosphate-lyase
   5-O--1-Carboxyvinyl-3-phosphoshikimate => Phosphate + Chorismate  (cytosol)
   Genes: EMB1144 [AT1G48850]

26. Chorismate pyruvatemutase
   Chorismate => Prephenate  (cytosol)
   Genes: CM3 [AT1G69370] or CM1 [AT3G29200] or CM2 [AT5G10870]

27. L-arogenate:2-oxoglutarate aminotransferase
   L-Glutamate + Prephenate => 2-Oxoglutarate + Pretyrosine  (cytosol)
   Genes: AAT [AT2G22250]

28. L-arogenate:NAD+ oxidoreductase
   NADP + Pretyrosine => H+ + NADPH + CO2 + L-Tyrosine  (cytosol)
   Genes: AT1G15710 or AT5G34930

Genes: TSA1, AT4G02610, TSB2, AT5G28237, TSBtype2, TSB1, ADT6, ADT1, PD1, ADT2, ADT4, ADT5, AT1G15710, AT5G34930, AT1G24807, AT1G24909, AT1G25083, AT1G25155, ASB1, ASA2, AT3G55870, ASA1, AT5G57890, TRP1, EMB1144, CM3, CM1, CM2, AT1G22410, SK1, SK2, MEE32, AT1G48860, AT2G45300, AT2G04400, AT5G48220, PAI1, PAI3, PAI2, AAT, AT5G66120

Subsystem: Phenylalanine, tyrosine and tryptophan biosynthesis